One subsystem of AGORA2 Escherichia coli C639 08, a genome-scale metabolic model of Escherichia coli C639 08, version 2.01: 8 reactions and 17 genes.

- Acetyl-CoA + L-glutamate -> N-acetyl-L-glutamate(2-) + Coenzyme A + proton in the cytosol. N-acetylglutamate synthase (EC 2.3.1.1), encoded by 1126911.3.2289_1.peg. MetaNetX MNXR30582.
- N(2)-acetyl-L-ornithine + Water <-> Acetate + Ornithine in the cytosol. Acetylornithine deacetylase, reversible (EC 3.5.1.14, 3.5.1.16), encoded by 1126911.3.2649_8.peg or 1126911.3.3030_14.peg or 1126911.3.4840_10.peg. MetaNetX MNXR30607.
- L-arginine + Glycine <-> guanidinoacetic acid + Ornithine in the cytosol. Glycine Amidinotransferase, Cytosolic (EC 2.1.4.1), encoded by ECC63908_RS22865 or ECC63908_RS12200 or ECC63908_RS14095 or ECC63908_RS01145. MetaNetX MNXR100312.
- Carbamoyl phosphate + Ornithine <-> L-citrulline + proton + hydrogenphosphate in the cytosol. ornithine carbamoyltransferase (EC 2.1.3.3), encoded by 1126911.3.2944_21.peg or 1126911.3.2949_21.peg. MetaNetX MNXR51003.
- proton + Ornithine -> Carbon dioxide + Putrescine in the cytosol. Ornithine Decarboxylase (EC 4.1.1.17), encoded by (ECC63908_RS22315 or WP_000839785.1 or ECC63908_RS10870) or (WP_001120721.1 or ECC63908_RS11405). Rhea 22967; KEGG R00670; MetaNetX MNXR102209.
- S-Adenosylmethioninamine + Putrescine -> 5-Methylthioadenosine + proton + Spermidine in the cytosol. Spermidine Synthase (EC 2.5.1.16), encoded by ECC63908_RS01715. KEGG R01920; MetaNetX MNXR95860.
- 2-acetamido-5-oxopentanoate + Nicotinamide adenine dinucleotide phosphate + hydrogenphosphate <-> N-acetyl-L-gamma-glutamyl phosphate(3-) + proton + Nicotinamide adenine dinucleotide phosphate - reduced in the cytosol. N-acetyl-g-glutamyl-phosphate reductase (EC 1.2.1.38), encoded by 1126911.3.2823_5.peg. MetaNetX MNXR571.
- L-Glutamate 5-semialdehyde -> 1-Pyrroline-5-carboxylate + Water + proton in the cytosol. L-Glutamate 5-Semialdehyde Dehydratase (Spontaneous), no gene assigned. Rhea 28237; KEGG R03314; MetaNetX MNXR99897.

Subsystem: Urea cycle